# Glycerolipid metabolism - Anaeromyxobacter dehalogenans 2CP-C
KEGG pathway ade00561
Organism: Anaeromyxobacter dehalogenans 2CP-C (Prokaryotes > Bacteria > Myxococcota > Anaeromyxobacter)
The steps and any description are KEGG's general ones. This genome's genes are matched to them by orthology.
Class: Metabolism > Lipid metabolism

Reactions:
- sn-Glycerol 3-phosphate => 1-Acyl-sn-glycerol 3-phosphate. sn-Glycerol 3-phosphate + Acyl-CoA <=> 1-Acyl-sn-glycerol 3-phosphate + CoA (R00851, EC 2.3.1.15). Catalysed by glycerol-3-phosphate O-acyltransferase: Adeh_1289.
- 1-Acyl-sn-glycerol 3-phosphate => Phosphatidate. Phosphatidate + CoA <=> 1-Acyl-sn-glycerol 3-phosphate + Acyl-CoA (R02241, EC 2.3.1.51). Catalysed by 1-acyl-sn-glycerol-3-phosphate acyltransferase: Adeh_0255, Adeh_1600, Adeh_2078, Adeh_3927.
- 1,2-Diacyl-sn-glycerol => Triacylglycerol. Triacylglycerol + CoA <=> 1,2-Diacyl-sn-glycerol + Acyl-CoA (R02251, EC 2.3.1.20). Catalysed by wax synthase / diacylglycerol O-acyltransferase: Adeh_2067.
- Glycerol => sn-Glycerol 3-phosphate. ATP + Glycerol <=> ADP + sn-Glycerol 3-phosphate (R00847, EC 2.7.1.30). Catalysed by glycerol kinase: Adeh_3457.
- Acyl phosphate + sn-Glycerol 3-phosphate => 1-Acyl-sn-glycerol 3-phosphate. Acyl phosphate + sn-Glycerol 3-phosphate <=> 1-Acyl-sn-glycerol 3-phosphate + Orthophosphate (R12241, EC 2.3.1.275). Catalysed by acyl phosphate:glycerol-3-phosphate acyltransferase: Adeh_4194.
- 1,2-Diacyl-sn-glycerol => Phosphatidate. ATP + 1,2-Diacyl-sn-glycerol <=> ADP + Phosphatidate (R02240, EC 2.7.1.107). Catalysed by diacylglycerol kinase (ATP): Adeh_0763; diacylglycerol kinase (ATP): Adeh_3690.
- D-Glycerate => 2-Phospho-D-glycerate. D-Glycerate + ATP <=> 2-Phospho-D-glycerate + ADP (R08572, EC 2.7.1.165). Catalysed by glycerate 2-kinase: Adeh_3968.
- Glycerol <=> D-Glyceraldehyde. Glycerol + NADP+ <=> D-Glyceraldehyde + NADPH + H+ (R01041, EC 1.1.1.2). Catalysed by alcohol dehydrogenase (NADP+): Adeh_1162, Adeh_3166.
- Acyl-[acyl-carrier protein] => Acyl phosphate. Acyl-[acyl-carrier protein] + Orthophosphate <=> Acyl phosphate + Acyl-carrier protein (R12240, EC 2.3.1.274). Catalysed by phosphate acyltransferase: Adeh_2751.
